1358410.3 (emmamglass/PATHGENN): D-Glutamine and D-glutamate metabolism
Organism: Campylobacter coli 15-537360
3 reactions and 3 genes.
The model file names no subsystems; reactions are grouped by the subsystem or pathway that their identifiers have in BiGG, VMH, KEGG or MetaCyc, so a group may be only a fragment of its pathway.
Gene identifiers with a prefix, such as ccc:G157_00515, appear to be sequence matches in KEGG and can belong to other species.

reaction | equation | compartment | EC | gene rule | PMID
rxn00193_c: Glutamate Racemase | L-Glutamate <-> D-Glutamate | cytosol | 5.1.1.3 | ccc:G157_00515 | -
rxn02008_c: UDP-N-acetylmuramoyl-L-alanine:D-glutamate ligase(ADP-forming) | UDP-N-acetylmuramoyl-L-alanine + ATP + D-Glutamate -> UDP-N-acetylmuramoyl-L-alanyl-D-glutamate + ADP + Phosphate + H+ | cytosol | 6.3.2.9 | ccq:N149_0430 | -
rxn02286_c: UDP-N-acetylmuramate:L-alanine ligase (ADP-forming) | UDP-MurNAc + ATP + L-Alanine -> UDP-N-acetylmuramoyl-L-alanine + ADP + Phosphate + H+ | cytosol | 6.3.2.8 | ccof:VC76_05135 | -